Plant polysaccharide degradation in Bacteroides thetaiotaomicron
Subsystem of Bacteroides thetaiotaomicron 7330 (maitevs/proyecto_redes), a genome-scale metabolic model of Bacteroides thetaiotaomicron. It holds 20 reactions and 6 genes.
The model file names no subsystems; reactions are grouped by the subsystem or pathway that their identifiers have in BiGG, VMH, KEGG or MetaCyc, so a group may be only a fragment of its pathway.

reaction | equation | compartment | EC | gene rule | PMID
A-galactosidase (stachyose) | H2O + Stachyose <-> D-Galactose + Raffinose | cytosol | - | Bacteroides_thetaiotaomicron_7330__.RAST.CDS.56 or Bacteroides_thetaiotaomicron_7330__.RAST.CDS.4831 or Bacteroides_thetaiotaomicron_7330__.RAST.CDS.5036 or Bacteroides_thetaiotaomicron_7330__.RAST.CDS.5308 or Bacteroides_thetaiotaomicron_7330__.RAST.CDS.596 or Bacteroides_thetaiotaomicron_7330__.RAST.CDS.5306 | -
Intracellular endofructanase | H2O + Levanbiose -> 2 D-Fructose | cytosol | - | - | -
Arabinotriose arabinosidase, periplasmatic | Arabinotriose + 2 H2O -> 3 L-arabinose | periplasm | - | - | -
Xylotetraose degradation | 3 H2O + Xylooligosaccharide, xylotetraose -> 4 Aldehydo-D-xylose | cytosol | - | - | -
Arabinogalactan degradation by beta-galactosidase, endo-arabinofuranosidase and beta-glucuronidase, extracellular/periplasmatic,... <Preview truncated at 128 characters> | Larch arabinogalactan + 659 H2O -> 92 L-arabinose + 552 D-Galactose + 15 D-glucuronate + 15 H+ | periplasm | - | - | -
Homogalacturonan degradation (citrus HG, 100 residues), periplasmatic | 100 H2O + ''Homogalacturonan, 100 galacturonate residues. Assumed to be methylated/ acetylated in every 5th residue. Citrus HG consists of 7...'' <Preview truncated at 128 characters> -> 20 Acetate + 100 D-Galacturonate + 20 Methanol | periplasm | - | - | -
Inulin degradation, extracellular, periplasmatic | 25 H2O + Chicory inulin -> 25 D-Fructose + Kestopentaose (4 fru, 1 glc inulin-type fructo-oligosaccharide) | periplasm | - | - | -
Pectic galactan (potato) diffusion periplasmatic | ''Pectic galactan (potato), gal: arab-L: rmn: galur = 78: 9: 4: 9 (www.megazyme.com). Assumed to consist of 100 sugars per macromo...'' <Preview truncated at 128 characters> [extracellular] <-> ''Pectic galactan (potato), gal: arab-L: rmn: galur = 78: 9: 4: 9 (www.megazyme.com). Assumed to consist of 100 sugars per macromo...'' <Preview truncated at 128 characters> [periplasm] | several | - | - | -
Pectic galactan (potato) degradation, extracellular, periplasmatic | 99 H2O + ''Pectic galactan (potato), gal: arab-L: rmn: galur = 78: 9: 4: 9 (www.megazyme.com). Assumed to consist of 100 sugars per macromo...'' <Preview truncated at 128 characters> -> 2 Acetate + 9 L-arabinose + 78 D-Galactose + 9 D-Galacturonate + 2 Methanol + 4 L-Rhamnose | periplasm | - | - | -
Pectin degradation, periplasmatic | 390 H2O + H+ + Pectins -> 390 D-Galacturonate + 195 Methanol | periplasm | - | - | -
Rhamnogalacturonan I degradation, extracellular, periplasmatic | 979 H2O + Potato rhamnogalacturonan I, MW assumed ~200000, 62 galur, 20 rmn, 12 gal, 3 arab-L, 1 xyl-D (www.megazyme.com, PMID: 16661590) -> 30 L-arabinose + 120 D-Galactose + 620 D-Galacturonate + 200 L-Rhamnose + 10 Aldehydo-D-xylose | periplasm | - | - | -
Arabinan degradation, extracellular, periplasmatic | Arabinan + 100 H2O -> 97 L-arabinose + D-Galactose + 2 D-Galacturonate + L-Rhamnose | periplasm | - | - | -
Arabinoxylan degradation, gut microbiota specific, periplasmatic | Arabinoxylan + 53 H2O -> 18 L-arabinose + 3 D-Galactose + 3 D-glucose + 30 Aldehydo-D-xylose | periplasm | - | - | -
Alpha-dextrin endo-1,6-alpha-glucosidase/ pullulanase, periplasmatic | Dextran 40, 1,6-alpha-D-glucan + 40 H2O -> 40 Maltose | periplasm | - | - | -
Extracellular levanase, periplasmatic | 249 H2O + Levan, 1000 fructose units -> 250 Levantetraose | periplasm | - | - | -
Extracellular levanase, periplasmatic | H2O + Levantetraose -> D-Fructose + Levantriose | periplasm | - | - | -
Extracellular levanase, periplasmatic | H2O + Levantriose -> D-Fructose + Levanbiose | periplasm | - | - | -
Extracellular levanase, periplasmatic | H2O + Levanbiose -> 2 D-Fructose | periplasm | - | - | -
Rhamnogalacturonan II degradation, extracellular, periplasmatic | 52 H2O + ''Wine rhamnogalacturonan II, MW ~ 5-10 kDa, 37% galur, 16% rmn, 3% fuc-L, 11% arab-L, 6% gal, 5% glcur, 4% 2omfuc, 3% 2omxyl, 6% ...'' <Preview truncated at 128 characters> -> 2 2-o-methylfucose (rare sugar in rhamnogalacturonan II) + 2 2-O-methylxylose (rare sugar in rhamnogalacturonan II) + 2 3-deoxy-d-lyxo-heptulosaric acid (rare sugar in rhamnogalacturonan II) + Aceric acid (3-C-carboxy-5-deoxy-l-xylose) (rare sugar in rhamnogalacturonan II) + 3 D-Apiose (rare sugar in rhamnogalacturonan II) + 6 L-arabinose + 2 L-fucose + 3 D-Galactose + 19 D-Galacturonate + 3 D-glucuronate + 2 3-Deoxy-D-manno-2-octulosonate + 8 L-Rhamnose | periplasm | - | - | -
Beta-galactosidase (galactan), assumed extracellular, periplasmatic | Galactan (ECMDB21653) + 4 H2O -> 4 D-Galactose | periplasm | - | - | -